One subsystem of SRR9206305.asm1 (Gibbons-Lab/2021_microbiome_course_data), a genome-scale metabolic model of an organism or community that the file does not name: 18 reactions and 13 genes.
The model file names no subsystems; reactions are grouped by the subsystem or pathway that their identifiers have in BiGG, VMH, KEGG or MetaCyc, so a group may be only a fragment of its pathway.

1. Tetrahydrodipicolinate acetyltransferase, EC 2.3.1.-, 2.3.1.89
   Acetyl-CoA + H2O + 2,3,4,5-Tetrahydrodipicolinate ⇌ N Acetyl L 2 amino 6 oxopimelate + CoA  (cytosol)
   Genes: k141_173_86

2. Acetyl L L diaminopimelate aminotransferase
   N Acetyl L 2 amino 6 oxopimelate + L-Glutamate → N6 Acetyl LL 2 6 diaminopimelate + 2-Oxoglutarate  (cytosol)
   Genes: k141_265_15

3. N6 acetyl LL 2 6 diaminoheptanedioate amidohydrolase
   N6 Acetyl LL 2 6 diaminopimelate + H2O ⇌ LL-2,6-Diaminoheptanedioate + Acetate  (cytosol)

4. Histidinol phosphate transaminase, EC 2.6.1.9
   L-Glutamate + 3-(Imidazol-4-yl)-2-oxopropyl phosphate ⇌ 2-Oxoglutarate + L-Histidinol phosphate  (cytosol)
   Genes: k141_40_60

5. Dihydroxy acid dehydratase  2 3 dihydroxy 3 methylpentanoate
   (R)-2,3-Dihydroxy-3-methylpentanoate → R 2 Oxo 3 methylpentanoate + H2O  (cytosol)
   Genes: k141_116_36

6. Isoleucine dehydrogenase, EC 1.4.1.20, 1.4.1.9
   H2O + L-Isoleucine + NAD+ ⇌ R 2 Oxo 3 methylpentanoate + H+ + NADH + Ammonium  (cytosol)

7. Imidazole glycerol 3 phosphate synthase, EC 2.4.2.-, 4.1.3.-
   L-Glutamine + 5-[(5-phospho-1-deoxyribulos-1-ylamino)methylideneamino]-1-(5-phosphoribosyl)imidazole-4-carboxamide → 5-Amino-1-(5-Phospho-D-ribosyl)imidazole-4-carboxamide + D-erythro-1-(Imidazol-4-yl)glycerol 3-phosphate + L-Glutamate + H+  (cytosol)
   Genes: k141_251_30 or (k141_251_30 and k141_251_32)

8. Imidazoleglycerol phosphate dehydratase, EC 4.2.1.19
   D-erythro-1-(Imidazol-4-yl)glycerol 3-phosphate → H2O + 3-(Imidazol-4-yl)-2-oxopropyl phosphate  (cytosol)
   Genes: k141_40_59

9. Imidazolonepropionase, EC 3.5.2.7
   4-Imidazolone-5-propanoate + H2O → N-Formimidoyl-L-glutamate  (cytosol)
   Genes: k141_82_18

10. L methionine S oxide reductase  trdrd, EC 1.8.4.13, 1.8.4.14
   L Methionine S oxide + Reduced thioredoxin → H2O + L-Methionine + Oxidized thioredoxin  (cytosol)
   Genes: k141_263_11

11. L methionine R oxide  H2O2
   Hydrogen peroxide + L-Methionine → H2O + L methionine R oxide  (cytosol)
   Genes: k141_263_11

12. L methionine R oxide reductase  trdrd
   L methionine R oxide + Reduced thioredoxin → H2O + L-Methionine + Oxidized thioredoxin  (cytosol)
   Genes: k141_263_11

13. Phosphoribosyl AMP cyclohydrolase, EC 3.5.4.19
   H2O + 1-(5-Phosphoribosyl)-AMP → 1-(5-Phosphoribosyl)-5-[(5-phosphoribosylamino)methylideneamino]imidazole-4-carboxamide  (cytosol)
   Genes: k141_251_29

14. 5 deoxyribos 5 ylhomocysteinase, EC 4.4.1.21
   H2O + S-Ribosyl-L-homocysteine → L-Homocysteine + D-Ribose  (cytosol)

15. Sulfinoalanine decarboxylase, EC 4.1.1.15, 4.1.1.29
   L-Cysteate + H+ → CO2 + Taurine  (cytosol)

16. O succinylhomoserine lyase  methanethiol, EC 4.2.99.9
   Methanethiol + O-Succinyl-L-homoserine → H+ + L-Methionine + Succinate  (cytosol)
   Genes: k141_164_30

17. Tryptophanase  L cysteine, EC 4.4.1.1, 4.4.1.28, 4.4.1.8
   L-Cysteine + H2O → Hydrogen sulfide + Ammonium + Pyruvate  (cytosol)
   Genes: k141_274_27

18. 2 keto 4 methylthiobutyrate transamination
   2-keto-4-methylthiobutyrate + L-Aspartate → L-Methionine + Oxaloacetate  (cytosol)
   Genes: k141_143_15

Subsystem: Amino acids and related molecules